Thermotoga_maritima_MSB8_SEED_model (yw595/SEED): Glycolysis and Gluconeogenesis
Organism: Thermotoga maritima MSB8
5 reactions and 6 genes.

- NAD + Phosphate + Glyceraldehyde3-phosphate ⇌ NADH + 1,3-Bisphospho-D-glycerate in the cytosol. D-Glyceraldehyde-3-phosphate:NAD+ oxidoreductase(phosphorylating) (EC 1.2.1.13), encoded by peg.681.
- ATP + H+ + 3-Phosphoglycerate ⇌ ADP + 1,3-Bisphospho-D-glycerate in the cytosol. ATP:3-phospho-D-glycerate 1-phosphotransferase (EC 2.7.2.3), encoded by peg.682.
- 2-Phospho-D-glycerate ⇌ 3-Phosphoglycerate in the cytosol. 2-Phospho-D-glycerate 2,3-phosphomutase (EC 5.4.2.4), encoded by (peg.1359) or (peg.1755).
- 2-Phospho-D-glycerate ⇌ H2O + Phosphoenolpyruvate in the cytosol. 2-Phospho-D-glycerate hydro-lyase (EC 4.2.1.11), encoded by peg.869.
- PPi + D-fructose-6-phosphate ⇌ Phosphate + H+ + D-fructose-1,6-bisphosphate in the cytosol. Pyrophosphate:D-fructose-6-phosphate 1-phosphotransferase (EC 2.7.1.90), encoded by peg.285.

Genes: peg.681, peg.1359, peg.1755, peg.869, peg.285, peg.682